AGORA2 Moraxella catarrhalis RH4: Fatty acid oxidation
Organism: Moraxella catarrhalis RH4
9 reactions and 6 genes.
Reactions are grouped by the subsystem they have in other AGORA2 strains.

1. acetyl-CoA C-acyltransferase (butanoyl-CoA) (r), EC 2.3.1.16
   Acetyl-CoA + Butanoyl-CoA <=> 3-Oxohexanoyl-CoA + CoA  (cytoplasm)
   Genes: g.3162.peg.1082 or g.3162.peg.1367 or g.3162.peg.1082

2. acetyl-CoA C-acyltransferase (hexanoyl-CoA) (r), EC 2.3.1.16
   Acetyl-CoA + Hexanoyl-CoA (n-C6:0CoA) <=> 3-Oxooctanoyl-CoA + CoA  (cytoplasm)
   Genes: g.3162.peg.1082 or g.3162.peg.1367

3. acetyl-CoA C-acyltransferase (octanoyl-CoA) (r), EC 2.3.1.16
   Acetyl-CoA + Octanoyl-CoA (n-C8:0CoA) <=> 3-Oxodecanoyl-CoA + CoA  (cytoplasm)
   Genes: g.3162.peg.1367 or g.3162.peg.1082

4. acetyl-CoA C-acyltransferase (decanoyl-CoA) (r), EC 2.3.1.16
   Acetyl-CoA + Decanoyl-CoA (n-C10:0CoA) <=> 3-Oxododecanoyl-CoA + CoA  (cytoplasm)
   Genes: g.3162.peg.1367 or g.3162.peg.1082

5. acetyl-CoA C-acyltransferase (dodecanoyl-CoA) (r), EC 2.3.1.16
   Acetyl-CoA + Dodecanoyl-CoA (n-C12:0CoA) <=> 3-Oxotetradecanoyl-CoA + CoA  (cytoplasm)
   Genes: g.3162.peg.1082 or g.3162.peg.1367

6. acetyl-CoA C-acyltransferase (tetradecanoyl-CoA) (r), EC 2.3.1.16
   Acetyl-CoA + Tetradecanoyl-CoA (n-C14:0CoA) <=> 3-oxopalmitoyl-CoA(4-) + CoA  (cytoplasm)
   Genes: g.3162.peg.1082 or g.3162.peg.1367

7. fatty-acyl-ACP hydrolase, EC 3.1.2.21
   H2O + Octanoyl-ACP (n-C8:0ACP) => acyl carrier protein + H+ + octanoate (n-C8:0)  (cytoplasm)
   Genes: g.3162.peg.1544

8. Acetyl Coenzyme A Acp Transacylase, EC 2.3.1.38
   acyl carrier protein + Acetyl-CoA <=> Acetyl-ACP + CoA  (cytoplasm)
   Genes: g.3162.peg.1371 and g.3162.peg.282

9. Malonyl Coenzyme A-Acp Transacylase, EC 2.3.1.85
   acyl carrier protein + Malonyl-CoA <=> CoA + Malonyl-[acyl-carrier protein]  (cytoplasm)
   Genes: g.3162.peg.348